Organism: Saccharomyces cerevisiae S288C
Source: YMDB

Reactions of these enzymes among the pathway's metabolites
1. CDP-DG(16:0/16:0) + Glycerol 3-phosphate => PGP(16:0/16:0) + hydron + Cytidine monophosphate; enzyme: CDP-diacylglycerol--glycerol-3-phosphate 3-phosphatidyltransferase (PGS1)
2. PGP(16:0/16:0) + water => phosphate + PG(16:0/16:0); enzyme: Phosphatidylglycerophosphatase GEP4, mitochondrial (GEP4)
3. PG(16:0/16:0) + CDP-DG(16:0/16:0) => Cytidine monophosphate + Hydrogen Ion + CL(14:1(11Z)/14:1(9Z)/16:1(9Z)/22:1(11Z)); enzyme: Cardiolipin synthase (CRD1)
4. CL(14:1(11Z)/14:1(9Z)/16:1(9Z)/22:1(11Z)) => 1-MLCL(0:0/16:0/16:0/16:0); enzyme: Cld1p (N1P9W4)
5. PA(14:1(11Z)/14:1(9Z)) + Hydrogen Ion + Cytidine triphosphate => Pyrophosphate + CDP-DG(14:1(11Z)/14:1(9Z)); enzyme: Phosphatidate cytidylyltransferase (CDS1), Phosphatidate cytidylyltransferase, mitochondrial (TAM41)
6. CDP-DG(14:1(11Z)/14:1(9Z)) + Glycerol 3-phosphate => PGP(16:0/16:0) + Hydrogen Ion + Cytidine monophosphate; enzyme: CDP-diacylglycerol--glycerol-3-phosphate 3-phosphatidyltransferase (PGS1)
7. 2-MLCL(16:0/16:0/16:0/0:0) => CL(14:1(11Z)/14:1(9Z)/16:1(9Z)/22:1(11Z)); enzyme: Taz1p (N1NWI7)

Proteins
Probable 1-acyl-sn-glycerol-3-phosphate acyltransferase (SLC1, YDL052C, P33333); Glycerol-3-phosphate O-acyltransferase 1 (GPT1, YBL011W, P32784); Glycerol-3-phosphate O-acyltransferase 2 (GPT2, YKR067W, P36148); Lysophospholipid acyltransferase (ALE1, YOR175C, Q08548); CDP-diacylglycerol--glycerol-3-phosphate 3-phosphatidyltransferase (PGS1, YCL004W, P25578); Phosphatidate cytidylyltransferase (CDS1, YBR029C, P38221); Cardiolipin synthase (CRD1, YDL142C, Q07560); Lipase 5 (TGL5, YOR081C, Q12043); Lipase 4 (TGL4, YKR089C, P36165); Phosphatidylglycerophosphatase GEP4, mitochondrial (GEP4, YHR100C, P38812); Taz1p (N1NWI7); Cld1p (N1P9W4); Mitochondrial distribution and morphology protein 35 (MDM35, YKL053C-A, O60200); Mitochondrial distribution and morphology protein 10 (MDM10, YAL010C, P18409); Maintenance of mitochondrial morphology protein 1 (MMM1, YLL006W, P41800); Mitochondrial distribution and morphology protein 34 (MDM34, YGL219C, P53083); Phosphatidate cytidylyltransferase, mitochondrial (TAM41, YGR046W, P53230); Protein UPS1, mitochondrial (UPS1, YLR193C, Q05776); Lysophosphatidic acid:oleoyl-CoA acyltransferase 1 (LOA1, YPR139C, Q06508); Mitochondrial distribution and morphology protein 12 (MDM12, YOL009C, Q92328)

Metabolites
Coenzyme A; Glycerol 3-phosphate; Pyrophosphate; LPA(16:0/0:0); Cytidine triphosphate; Palmityl-CoA; Dihydroxyacetone phosphate; Cytidine monophosphate; NADPH; NADP; hexadec-2-enoyl-CoA; palmitoyl-CoA; hydron; water; phosphate; PA(16:0/16:1(9Z)); CL(14:1(11Z)/14:1(9Z)/16:1(9Z)/22:1(11Z)); 1-MLCL(0:0/16:0/16:0/16:0); 2-MLCL(16:0/16:0/16:0/0:0); CDP-DG(14:1(11Z)/14:1(9Z)); CDP-DG(16:0/16:0); PA(14:1(11Z)/14:1(9Z)); PGP(16:0/16:0); PG(16:0/16:0); Glycerone phosphate

Pathway: Cardiolipin Biosynthesis CL(14:1(11Z)/14:1(9Z)/16:1(9Z)/22:1(11Z)) (PW009614)